KBase model GCF_000145255.1: Fatty acid elongation
Organism: Gallionella capsiferriformans ES-2
17 reactions and 2 genes.
The model file names no subsystems; reactions are grouped by the subsystem or pathway that their identifiers have in BiGG, VMH, KEGG or MetaCyc, so a group may be only a fragment of its pathway.

reaction | equation | compartment | EC | gene rule | PMID
(S)-3-Hydroxyhexadecanoyl-CoA:NAD+ oxidoreductase | NAD + (S)-3-Hydroxyhexadecanoyl-CoA <-> NADH + H+ + 3-Oxopalmitoyl-CoA | cytosol | 1.1.1.211, 1.1.1.35 | GALF_RS09315 | -
myristoyl-CoA:acetylCoA C-myristoyltransferase | Acetyl-CoA + Myristoyl-CoA <-> CoA + 3-Oxopalmitoyl-CoA | cytosol | 2.3.1.155, 2.3.1.16 | GALF_RS09310 | -
Hexanoyl-CoA:acetyl-CoA C-acyltransferase | Acetyl-CoA + Hexanoyl-CoA <-> CoA + 3-Oxooctanoyl-CoA | cytosol | 2.3.1.16 | GALF_RS09310 | -
(S)-Hydroxyoctanoyl-CoA:NAD+ oxidoreductase | NAD + (S)-Hydroxyoctanoyl-CoA <-> NADH + H+ + 3-Oxooctanoyl-CoA | cytosol | 1.1.1.211, 1.1.1.35 | GALF_RS09315 | -
(S)-Hydroxydecanoyl-CoA hydro-lyase | (S)-Hydroxydecanoyl-CoA <-> H2O + (2E)-Decenoyl-CoA | cytosol | 4.2.1.17, 4.2.1.74 | GALF_RS09315 | -
(S)-3-Hydroxydodecanoyl-CoA hydro-lyase | (S)-3-Hydroxydodecanoyl-CoA <-> H2O + (2E)-Dodecenoyl-CoA | cytosol | 4.2.1.17, 4.2.1.74 | GALF_RS09315 | -
(S)-3-Hydroxytetradecanoyl-CoA:NAD+ oxidoreductase | NAD + (S)-3-Hydroxytetradecanoyl-CoA <-> NADH + H+ + 3-Oxotetradecanoyl-CoA | cytosol | 1.1.1.211, 1.1.1.35 | GALF_RS09315 | -
Lauroyl-CoA:acetyl-CoA C-acyltransferase | Acetyl-CoA + Lauroyl-CoA <-> CoA + 3-Oxotetradecanoyl-CoA | cytosol | 2.3.1.16 | GALF_RS09310 | -
(S)-3-Hydroxyhexadecanoyl-CoA hydro-lyase | (S)-3-Hydroxyhexadecanoyl-CoA <-> H2O + (2E)-Hexadecenoyl-CoA | cytosol | 4.2.1.17, 4.2.1.74 | GALF_RS09315 | -
(S)-Hydroxydecanoyl-CoA:NAD+ oxidoreductase | NAD + (S)-Hydroxydecanoyl-CoA <-> NADH + H+ + 3-Oxodecanoyl-CoA | cytosol | 1.1.1.211, 1.1.1.35 | GALF_RS09315 | -
Octanoyl-CoA:acetyl-CoA C-acyltransferase | Acetyl-CoA + Octanoyl-CoA <-> CoA + 3-Oxodecanoyl-CoA | cytosol | 2.3.1.16 | GALF_RS09310 | -
(S)-Hydroxyoctanoyl-CoA hydro-lyase | (S)-Hydroxyoctanoyl-CoA <-> H2O + (2E)-Octenoyl-CoA | cytosol | 4.2.1.17, 4.2.1.74 | GALF_RS09315 | -
Decanoyl-CoA:acetyl-CoA C-acyltransferase | Acetyl-CoA + Decanoyl-CoA <-> CoA + 3-Oxododecanoyl-CoA | cytosol | 2.3.1.16 | GALF_RS09310 | -
(S)-3-Hydroxydodecanoyl-CoA:NAD+ oxidoreductase | NAD + (S)-3-Hydroxydodecanoyl-CoA <-> NADH + H+ + 3-Oxododecanoyl-CoA | cytosol | 1.1.1.211, 1.1.1.35 | GALF_RS09315 | -
(S)-Hydroxyhexanoyl-CoA:NAD+ oxidoreductase | NAD + (S)-Hydroxyhexanoyl-CoA <-> NADH + H+ + 3-Oxohexanoyl-CoA | cytosol | 1.1.1.211, 1.1.1.35 | GALF_RS09315 | -
butanoyl-CoA:acetyl-CoA C-butanoyltransferase | Acetyl-CoA + Butyryl-CoA <-> CoA + 3-Oxohexanoyl-CoA | cytosol | 2.3.1.16, 2.3.1.9 | GALF_RS09310 or GALF_RS09310 | -
(S)-3-Hydroxytetradecanoyl-CoA hydro-lyase | (S)-3-Hydroxytetradecanoyl-CoA <-> H2O + (2E)-Tetradecenoyl-CoA | cytosol | 4.2.1.17, 4.2.1.74 | GALF_RS09315 | -